One subsystem of Gut microbiome atlas model msp_0574c, a genome-scale metabolic model of Fusobacterium necrophorum (metagenomic species pangenome msp_0574c): 4 reactions.
The model file names no subsystems; reactions are grouped by the subsystem or pathway that their identifiers have in BiGG, VMH, KEGG or MetaCyc, so a group may be only a fragment of its pathway.

reaction | equation | compartment | EC | gene rule | PMID
(R)-Pantoate:beta-alanine ligase (AMP-forming) | ATP + beta-Alanine + Pantoate => PPi + AMP + PAN | cytosol | 6.3.2.1 | - | -
3-Hydroxypropionyl-CoA hydro-lyase | 3-Hydroxypropanoyl-CoA <=> H2O + Acrylyl-CoA | cytosol | 4.2.1.17 | - | -
Propanoyl-CoA:(acceptor) 2,3-oxidoreductase | Acrylyl-CoA + FADH2 => FAD + Propionyl-CoA | cytosol | 1.3.99.3 | - | -
rxn02261 | H2O + 3-Hydroxypropanoyl-CoA => CoA + H+ + Hydracrylic acid | cytosol | 3.1.2.4 | - | -

Subsystem: beta-Alanine metabolism